reduced_model_ZeLa_P2_Bio146 (LewisLabUCSD/iCHO3K): BLOOD GROUP SYNTHESIS
Organism: an organism or community that the file does not name
9 reactions and 12 genes.

1. UDP-GlcNAc:betaGal beta-1,3-N-acetylglucosaminyltransferase 5 (B3GNT51g)
   udp-n-acetyl-d-glucosamine + galactosyl glucosyl ceramide => H+ + udp c9h11n2o12p2 + n-acetyl-beta-d-glucosaminyl-(1->3)-beta-d-galactosyl-(1->4)-beta-d-glucosylceramide  (Golgi apparatus)
   Genes: B3gnt5

2. UDP-GlcNAc:betaGal beta-1,3-N-acetylglucosaminyltransferase 3, Golgi apparatus (B3GNT310g)
   udpgalactose + n-acetyl-beta-d-glucosaminyl-(1->3)-beta-d-galactosyl-(1->4)-beta-d-glucosylceramide => H+ + udp c9h11n2o12p2 + lactoneotetraosylceramide  (Golgi apparatus)
   Genes: B4galt1 or B4galt2 or B4galt3 or B4galt4 or B3gnt3

3. UDP-GlcNAc:betaGal beta-1,3-N-acetylglucosaminyltransferase 1 (B3GNT11g)
   lactoneotetraosylceramide + udp-n-acetyl-d-glucosamine => H+ + udp c9h11n2o12p2 + nlc5cer  (Golgi apparatus)
   Genes: B3gnt2 or B3gnt4 or B3gnt3

4. UDP-GlcNAc:betaGal beta-1,3-N-acetylglucosaminyltransferase 3, Golgi apparatus (B3GNT312g)
   udpgalactose + nlc5cer => H+ + udp c9h11n2o12p2 + nLc6Cer  (Golgi apparatus)
   Genes: B4galt1 or B4galt3 or B4galt4 or B3gnt3

5. UDP-GlcNAc:betaGal beta-1,3-N-acetylglucosaminyltransferase 1 (B3GNT12g)
   udp-n-acetyl-d-glucosamine + nLc6Cer => H+ + udp c9h11n2o12p2 + nlc7cer  (Golgi apparatus)
   Genes: B3gnt2

6. UDP-GlcNAc:betaGal beta-1,3-N-acetylglucosaminyltransferase 3, Golgi apparatus (B3GNT315g)
   udpgalactose + nlc7cer => H+ + udp c9h11n2o12p2 + (Gal)4 (Glc)1 (GlcNAc)3 (Cer)1  (Golgi apparatus)
   Genes: B3galt1 or B3galt2 or B3galt5 or B3gnt3

7. Alpha-(1,3)-fucosyltransferase (FUT99g)
   (Gal)4 (Glc)1 (GlcNAc)3 (Cer)1 + gdp-l-fucose => H+ + gdp c10h12n5o11p2 + (gal)4 (glc)1 (glcnac)3 (lfuc)1 (cer)1  (Golgi apparatus)
   Genes: Fut9

8. Alpha-(1,3)-fucosyltransferase (FUT910g)
   gdp-l-fucose + (gal)4 (glc)1 (glcnac)3 (lfuc)1 (cer)1 => H+ + gdp c10h12n5o11p2 + (gal)4 (glc)1 (glcnac)3 (lfuc)2 (cer)1 (13-14)  (Golgi apparatus)
   Genes: Fut9

9. Alpha-(1,3)-fucosyltransferase (FUT911g)
   gdp-l-fucose + (gal)4 (glc)1 (glcnac)3 (lfuc)2 (cer)1 (13-14) => H+ + gdp c10h12n5o11p2 + (gal)4 (glc)1 (glcnac)3 (lfuc)3 (cer)1 (13 - 14)  (Golgi apparatus)
   Genes: Fut9